A KEGG organism pathway
Organism: Rickettsia rickettsii Hlp#2 (Prokaryotes > Bacteria > Alphaproteobacteria > Rickettsia)
Derived from the reference map by orthology, which does not show that the pathway is active here.

Reactions:
- Succinate + Quinone => Fumarate + Hydroquinone. Quinone + Succinate <=> Hydroquinone + Fumarate (R02164, EC 1.3.5.1). Catalysed by succinate dehydrogenase flavoprotein subunit: sdhA (RPK_00940); succinate dehydrogenase iron-sulfur subunit: sdhB (RPK_00400); succinate dehydrogenase cytochrome b subunit: RPK_00930; succinate dehydrogenase membrane anchor subunit: RPK_00935.
- Ubiquinone + NADH + H+ => Ubiquinol + NAD+. Ubiquinone + NADH + H+ + 4 H+ <=> Ubiquinol + NAD+ + 4 H+ (R11945, EC 7.1.1.2). Catalysed by NADH-quinone oxidoreductase subunit A: RPK_03725; NADH-quinone oxidoreductase subunit B: RPK_03730; NADH-quinone oxidoreductase subunit C: RPK_03735; NADH-quinone oxidoreductase subunit D: RPK_03740; NADH-quinone oxidoreductase subunit E: RPK_03745; NADH-quinone oxidoreductase subunit F: RPK_00855; NADH-quinone oxidoreductase subunit G: RPK_06710; NADH-quinone oxidoreductase subunit H: RPK_06705; NADH-quinone oxidoreductase subunit I: RPK_06700; NADH-quinone oxidoreductase subunit J: RPK_06675; NADH-quinone oxidoreductase subunit K: RPK_06680; NADH-quinone oxidoreductase subunit L: RPK_06685; NADH-quinone oxidoreductase subunit M: RPK_06690; NADH-quinone oxidoreductase subunit N: RPK_04360.

Other genes on the map:
- RPK_01995: Ubiquinol-cytochrome c reductase iron-sulfur subunit [K00411; EC 7.1.1.8]
- RPK_02000: ubiquinol-cytochrome c reductase cytochrome b subunit [K00412]
- RPK_02010: ubiquinol-cytochrome c reductase cytochrome c1 subunit [K00413]
- RPK_01600: cyanide-insensitive cytochrome bd-type quinol oxidase subunit I [K00425; EC 7.1.1.7]
- RPK_01605: cytochrome d ubiquinol oxidase subunit II [K00426; EC 7.1.1.7]
- RPK_04915: inorganic pyrophosphatase [K01507; EC 3.6.1.1]
- RPK_00165: F-type H+-transporting ATPase subunit a [K02108]
- RPK_00150: F0F1 ATP synthase subunit B [K02109]
- RPK_00160: F-type H+-transporting ATPase subunit c [K02110]
- RPK_06740: F0F1 ATP synthase subunit alpha [K02111; EC 7.1.2.2, 7.2.2.1]
- RPK_06730: F0F1 ATP synthase subunit beta [K02112; EC 7.1.2.2, 7.2.2.1]
- RPK_06745: F-type H+-transporting ATPase subunit delta [K02113]
- atpC (RPK_06725): F-type H+-transporting ATPase subunit epsilon [K02114]
- RPK_06735: F-type H+-transporting ATPase subunit gamma [K02115]
- RPK_03815: protoheme IX farnesyltransferase [K02257; EC 2.5.1.141]
- RPK_04155: cytochrome c oxidase assembly protein subunit 11 [K02258]
- RPK_01910: heme O monooxygenase [K02259; EC 1.17.99.9]
- RPK_03370: cytochrome c oxidase polypeptide I [K02274; EC 7.1.1.9]
- RPK_03360: cytochrome c oxidase polypeptide II [K02275; EC 7.1.1.9]
- RPK_01335: cytochrome c oxidase subunit III [K02276; EC 7.1.1.9]
- RPK_01885: cytochrome c [K08738]

This pathway is Oxidative phosphorylation - Rickettsia rickettsii Hlp#2.
KEGG pathway rrp00190
Class: Metabolism > Energy metabolism

Modules complete in this genome:
- NADH:quinone oxidoreductase, prokaryotes (M00144)
- Succinate dehydrogenase, prokaryotes (M00149)
- Cytochrome bc1 complex respiratory unit (M00151)
- Cytochrome c oxidase, prokaryotes (M00155)
- F-type ATPase, prokaryotes and chloroplasts (M00157)
